Pathway: Biosynthesis of amino acids - Gemmobacter fulvus
KEGG pathway gfu01230
Organism: Gemmobacter fulvus (Prokaryotes > Bacteria > Alphaproteobacteria > Gemmobacter)
Genes are placed on KEGG's reference pathway by orthology. The organism may not use every step.
Class: Pathway map

[Valine/isoleucine biosynthesis, pyruvate => valine / 2-oxobutanoate => isoleucine (module M00019, complete in this genome)]
Step 1: Pyruvate => (S)-2-Acetolactate. (S)-2-Acetolactate + CO2 <=> 2 Pyruvate (R00226, EC 2.2.1.6). Catalysed by acetolactate synthase I/II/III large subunit: KM031_08720, KM031_13535, KM031_16160; acetolactate synthase I/III small subunit: ilvN (KM031_16155).
Step 2: (S)-2-Acetolactate <=> 3-Hydroxy-3-methyl-2-oxobutanoic acid (R05071, EC 1.1.1.86). Catalysed by ketol-acid reductoisomerase: ilvC (KM031_16005).
Step 3: 3-Hydroxy-3-methyl-2-oxobutanoic acid => (R)-2,3-Dihydroxy-3-methylbutanoate. (R)-2,3-Dihydroxy-3-methylbutanoate + NADP+ <=> 3-Hydroxy-3-methyl-2-oxobutanoic acid + NADPH + H+ (R04440, EC 1.1.1.86). Catalysed by ketol-acid reductoisomerase: ilvC.
Alternative to steps 2-3: (S)-2-Acetolactate => (R)-2,3-Dihydroxy-3-methylbutanoate. (R)-2,3-Dihydroxy-3-methylbutanoate + NADP+ <=> (S)-2-Acetolactate + NADPH + H+ (R04439, EC 1.1.1.86). Catalysed by ketol-acid reductoisomerase: ilvC.
Step 4: (R)-2,3-Dihydroxy-3-methylbutanoate => 3-Methyl-2-oxobutanoic acid. (R)-2,3-Dihydroxy-3-methylbutanoate <=> 3-Methyl-2-oxobutanoic acid + H2O (R04441, EC 4.2.1.9). Catalysed by dihydroxy-acid dehydratase: ilvD (KM031_06970).
Step 5: 3-Methyl-2-oxobutanoic acid <=> L-Valine. L-Valine + 2-Oxoglutarate <=> 3-Methyl-2-oxobutanoic acid + L-Glutamate (R01214, EC 2.6.1.42). Catalysed by branched-chain amino acid aminotransferase: KM031_03725, KM031_10730.
Step 6: New starting compound: 2-Oxobutanoate => (S)-2-Aceto-2-hydroxybutanoate. Pyruvate + 2-Oxobutanoate <=> (S)-2-Aceto-2-hydroxybutanoate + CO2 (R08648, EC 2.2.1.6). Catalysed by acetolactate synthase I/II/III large subunit: KM031_08720, KM031_13535, KM031_16160; acetolactate synthase I/III small subunit: ilvN.
Step 7: (S)-2-Aceto-2-hydroxybutanoate <=> (R)-3-Hydroxy-3-methyl-2-oxopentanoate (R05069, EC 1.1.1.86). Catalysed by ketol-acid reductoisomerase: ilvC.
Step 8: (R)-3-Hydroxy-3-methyl-2-oxopentanoate => (R)-2,3-Dihydroxy-3-methylpentanoate. (R)-2,3-Dihydroxy-3-methylpentanoate + NADP+ <=> (R)-3-Hydroxy-3-methyl-2-oxopentanoate + NADPH + H+ (R05068, EC 1.1.1.86). Catalysed by ketol-acid reductoisomerase: ilvC.
Step 9: (R)-2,3-Dihydroxy-3-methylpentanoate => (S)-3-Methyl-2-oxopentanoic acid. (R)-2,3-Dihydroxy-3-methylpentanoate <=> (S)-3-Methyl-2-oxopentanoic acid + H2O (R05070, EC 4.2.1.9). Catalysed by dihydroxy-acid dehydratase: ilvD.
Step 10: (S)-3-Methyl-2-oxopentanoic acid <=> L-Isoleucine. L-Isoleucine + 2-Oxoglutarate <=> (S)-3-Methyl-2-oxopentanoic acid + L-Glutamate (R02199, EC 2.6.1.42). Catalysed by branched-chain amino acid aminotransferase: KM031_03725, KM031_10730.

[Lysine biosynthesis, succinyl-DAP pathway, aspartate => lysine (module M00016, complete in this genome)]
Step 1: L-Aspartate => 4-Phospho-L-aspartate. ATP + L-Aspartate <=> ADP + 4-Phospho-L-aspartate (R00480, EC 2.7.2.4). Catalysed by aspartate kinase: KM031_15650.
Step 2: 4-Phospho-L-aspartate => L-Aspartate 4-semialdehyde. L-Aspartate 4-semialdehyde + Orthophosphate + NADP+ <=> 4-Phospho-L-aspartate + NADPH + H+ (R02291, EC 1.2.1.11). Catalysed by aspartate-semialdehyde dehydrogenase: KM031_08100.
Step 3: L-Aspartate 4-semialdehyde => (2S,4S)-4-Hydroxy-2,3,4,5-tetrahydrodipicolinate. L-Aspartate 4-semialdehyde + Pyruvate <=> (2S,4S)-4-Hydroxy-2,3,4,5-tetrahydrodipicolinate + H2O (R10147, EC 4.3.3.7). Catalysed by 4-hydroxy-tetrahydrodipicolinate synthase: dapA (KM031_11465), KM031_16470, KM031_17985.
Step 4: (2S,4S)-4-Hydroxy-2,3,4,5-tetrahydrodipicolinate => 2,3,4,5-Tetrahydrodipicolinate. 2,3,4,5-Tetrahydrodipicolinate + NAD+ + H2O <=> (2S,4S)-4-Hydroxy-2,3,4,5-tetrahydrodipicolinate + NADH + H+ (R04198, EC 1.17.1.8). Catalysed by 4-hydroxy-tetrahydrodipicolinate reductase: dapB (KM031_08170). Alternatively: 2,3,4,5-Tetrahydrodipicolinate + NADP+ + H2O <=> (2S,4S)-4-Hydroxy-2,3,4,5-tetrahydrodipicolinate + NADPH + H+ (R04199, EC 1.17.1.8). Catalysed by 4-hydroxy-tetrahydrodipicolinate reductase: dapB.
Step 5: 2,3,4,5-Tetrahydrodipicolinate => N-Succinyl-2-L-amino-6-oxoheptanedioate. Succinyl-CoA + 2,3,4,5-Tetrahydrodipicolinate + H2O <=> CoA + N-Succinyl-2-L-amino-6-oxoheptanedioate (R04365, EC 2.3.1.117). Catalysed by 2,3,4,5-tetrahydropyridine-2,6-dicarboxylate N-succinyltransferase: dapD (KM031_11245).
Step 6: N-Succinyl-2-L-amino-6-oxoheptanedioate => N-Succinyl-LL-2,6-diaminoheptanedioate. N-Succinyl-LL-2,6-diaminoheptanedioate + 2-Oxoglutarate <=> N-Succinyl-2-L-amino-6-oxoheptanedioate + L-Glutamate (R04475, EC 2.6.1.17). Catalysed by acetylornithine/N-succinyldiaminopimelate aminotransferase: KM031_03210.
Step 7: N-Succinyl-LL-2,6-diaminoheptanedioate => LL-2,6-Diaminoheptanedioate. N-Succinyl-LL-2,6-diaminoheptanedioate + H2O <=> Succinate + LL-2,6-Diaminoheptanedioate (R02734, EC 3.5.1.18). Catalysed by succinyl-diaminopimelate desuccinylase: KM031_06660, dapE (KM031_07160).
Step 8: LL-2,6-Diaminoheptanedioate <=> meso-2,6-Diaminoheptanedioate (R02735, EC 5.1.1.7). Catalysed by diaminopimelate epimerase: dapF (KM031_10550).
Step 9: meso-2,6-Diaminoheptanedioate => L-Lysine. meso-2,6-Diaminoheptanedioate <=> L-Lysine + CO2 (R00451, EC 4.1.1.20). Catalysed by diaminopimelate decarboxylase: lysA (KM031_10425), lysA (KM031_11870), KM031_18460.

[Shikimate pathway, phosphoenolpyruvate + erythrose-4P => chorismate (module M00022, complete in this genome)]
Step 1: Phosphoenolpyruvate + D-Erythrose 4-phosphate => 2-Dehydro-3-deoxy-D-arabino-heptonate 7-phosphate. Phosphoenolpyruvate + D-Erythrose 4-phosphate + H2O <=> 2-Dehydro-3-deoxy-D-arabino-heptonate 7-phosphate + Orthophosphate (R01826, EC 2.5.1.54). Catalysed by 3-deoxy-7-phosphoheptulonate synthase: KM031_00060.
Step 2: 2-Dehydro-3-deoxy-D-arabino-heptonate 7-phosphate => 3-Dehydroquinate. 2-Dehydro-3-deoxy-D-arabino-heptonate 7-phosphate <=> 3-Dehydroquinate + Orthophosphate (R03083, EC 4.2.3.4). Catalysed by 3-dehydroquinate synthase: aroB (KM031_01000).
Step 3: 3-Dehydroquinate => 3-Dehydroshikimate. 3-Dehydroquinate <=> 3-Dehydroshikimate + H2O (R03084, EC 4.2.1.10). Catalysed by 3-dehydroquinate dehydratase II: aroQ (KM031_14800).
Step 4: 3-Dehydroshikimate => Shikimate. Shikimate + NADP+ <=> 3-Dehydroshikimate + NADPH + H+ (R02413, EC 1.1.1.25). Catalysed by shikimate dehydrogenase: KM031_09255.
Step 5: Shikimate => Shikimate 3-phosphate. ATP + Shikimate <=> ADP + Shikimate 3-phosphate (R02412, EC 2.7.1.71). Catalysed by shikimate kinase: KM031_01005.
Step 6: Shikimate 3-phosphate => 5-O-(1-Carboxyvinyl)-3-phosphoshikimate. Phosphoenolpyruvate + Shikimate 3-phosphate <=> Orthophosphate + 5-O-(1-Carboxyvinyl)-3-phosphoshikimate (R03460, EC 2.5.1.19). Catalysed by 3-phosphoshikimate 1-carboxyvinyltransferase: aroA (KM031_13580).
Step 7: 5-O-(1-Carboxyvinyl)-3-phosphoshikimate => Chorismate. 5-O-(1-Carboxyvinyl)-3-phosphoshikimate <=> Chorismate + Orthophosphate (R01714, EC 4.2.3.5). Catalysed by chorismate synthase: aroC (KM031_10795).

[Tryptophan biosynthesis, chorismate => tryptophan (module M00023, complete in this genome)]
Step 1: Chorismate => Anthranilate. Chorismate + Ammonia <=> Anthranilate + Pyruvate + H2O (R00985, EC 4.1.3.27). Catalysed by anthranilate synthase component I: KM031_04370; anthranilate synthase component II: KM031_14465. Alternatively: Chorismate + L-Glutamine <=> Anthranilate + Pyruvate + L-Glutamate (R00986, EC 4.1.3.27). Catalysed by anthranilate synthase component I: KM031_04370; anthranilate synthase component II: KM031_14465.
Step 2: Anthranilate => N-(5-Phospho-D-ribosyl)anthranilate. N-(5-Phospho-D-ribosyl)anthranilate + Diphosphate <=> Anthranilate + 5-Phospho-alpha-D-ribose 1-diphosphate (R01073, EC 2.4.2.18). Catalysed by anthranilate phosphoribosyltransferase: trpD (KM031_14460).
Step 3: N-(5-Phospho-D-ribosyl)anthranilate <=> 1-(2-Carboxyphenylamino)-1-deoxy-D-ribulose 5-phosphate (R03509, EC 5.3.1.24). Catalysed by phosphoribosylanthranilate isomerase: KM031_13605.
Step 4: 1-(2-Carboxyphenylamino)-1-deoxy-D-ribulose 5-phosphate => Indoleglycerol phosphate. 1-(2-Carboxyphenylamino)-1-deoxy-D-ribulose 5-phosphate <=> Indoleglycerol phosphate + CO2 + H2O (R03508, EC 4.1.1.48). Catalysed by indole-3-glycerol phosphate synthase: trpC (KM031_14450).
Step 5: Indoleglycerol phosphate => L-Tryptophan. L-Serine + Indoleglycerol phosphate <=> L-Tryptophan + D-Glyceraldehyde 3-phosphate + H2O (R02722, EC 4.2.1.20). Catalysed by tryptophan synthase alpha chain: trpA (KM031_13700); tryptophan synthase beta chain: trpB (KM031_13615).

[Ornithine biosynthesis, glutamate => ornithine (module M00028, complete in this genome)]
Step 1: L-Glutamate => N-Acetyl-L-glutamate. Acetyl-CoA + L-Glutamate <=> CoA + N-Acetyl-L-glutamate (R00259, EC 2.3.1.1). Catalysed by glutamate N-acetyltransferase / amino-acid N-acetyltransferase: argJ (KM031_08645).
Step 2: N-Acetyl-L-glutamate => N-Acetyl-L-glutamate 5-phosphate. ATP + N-Acetyl-L-glutamate <=> ADP + N-Acetyl-L-glutamate 5-phosphate (R02649, EC 2.7.2.8). Catalysed by acetylglutamate kinase: argB (KM031_12235).
Step 3: N-Acetyl-L-glutamate 5-phosphate => N-Acetyl-L-glutamate 5-semialdehyde. N-Acetyl-L-glutamate 5-semialdehyde + Orthophosphate + NADP+ <=> N-Acetyl-L-glutamate 5-phosphate + NADPH + H+ (R03443, EC 1.2.1.38). Catalysed by N-acetyl-gamma-glutamyl-phosphate reductase: argC (KM031_01435).
Step 4: N-Acetyl-L-glutamate 5-semialdehyde => N-Acetylornithine. N-Acetylornithine + 2-Oxoglutarate <=> N-Acetyl-L-glutamate 5-semialdehyde + L-Glutamate (R02283, EC 2.6.1.11). Catalysed by acetylornithine/N-succinyldiaminopimelate aminotransferase: KM031_03210.
Step 5: N-Acetylornithine => L-Ornithine. N-Acetylornithine + H2O <=> Acetate + L-Ornithine (R00669, EC 3.5.1.16). Catalysed by acetylornithine deacetylase: argE (KM031_00400), argE (KM031_12970), argE (KM031_19535). Alternatively: N-Acetylornithine + L-Glutamate <=> L-Ornithine + N-Acetyl-L-glutamate (R02282, EC 2.3.1.35). Catalysed by glutamate N-acetyltransferase / amino-acid N-acetyltransferase: argJ.

[Glycolysis, core module involving three-carbon compounds (module M00002, complete in this genome)]
Step 1: Glycerone phosphate <=> D-Glyceraldehyde 3-phosphate. D-Glyceraldehyde 3-phosphate <=> Glycerone phosphate (R01015, EC 5.3.1.1). Catalysed by triosephosphate isomerase (TIM): tpiA (KM031_02390).
Step 2: D-Glyceraldehyde 3-phosphate <=> 3-Phospho-D-glyceroyl phosphate. D-Glyceraldehyde 3-phosphate + Orthophosphate + NAD+ <=> 3-Phospho-D-glyceroyl phosphate + NADH + H+ (R01061, EC 1.2.1.12). Catalysed by glyceraldehyde 3-phosphate dehydrogenase (phosphorylating): gap (KM031_01505), gap (KM031_01515), KM031_14100.
Step 3: 3-Phospho-D-glyceroyl phosphate <=> 3-Phospho-D-glycerate. ATP + 3-Phospho-D-glycerate <=> ADP + 3-Phospho-D-glyceroyl phosphate (R01512, EC 2.7.2.3). Catalysed by phosphoglycerate kinase: KM031_01975.
Step 4: 3-Phospho-D-glycerate <=> 2-Phospho-D-glycerate. 2-Phospho-D-glycerate <=> 3-Phospho-D-glycerate (R01518, EC 5.4.2.12). Catalysed by 2,3-bisphosphoglycerate-independent phosphoglycerate mutase: gpmI (KM031_07000).
Step 5: 2-Phospho-D-glycerate <=> Phosphoenolpyruvate. 2-Phospho-D-glycerate <=> Phosphoenolpyruvate + H2O (R00658, EC 4.2.1.11). Catalysed by enolase 1/2/3: eno (KM031_01935).
Step 6: Phosphoenolpyruvate => Pyruvate. ATP + Pyruvate <=> ADP + Phosphoenolpyruvate (R00200, EC 2.7.1.40). Catalysed by pyruvate kinase: pyk (KM031_11810).

[Pentose phosphate pathway, non-oxidative phase, fructose-6P => ribose-5P (module M00007, complete in this genome)]
Step 1: D-Fructose 6-phosphate + D-Glyceraldehyde 3-phosphate <=> D-Erythrose 4-phosphate + D-Xylulose 5-phosphate (R01067, EC 2.2.1.1). Catalysed by transketolase: tkt (KM031_01490).
Step 2: D-Erythrose 4-phosphate + D-Fructose 6-phosphate <=> Sedoheptulose 7-phosphate + D-Glyceraldehyde 3-phosphate. Sedoheptulose 7-phosphate + D-Glyceraldehyde 3-phosphate <=> D-Erythrose 4-phosphate + D-Fructose 6-phosphate (R08575, EC 2.2.1.2). Catalysed by transaldolase: fsa (KM031_05890).
Step 3: Sedoheptulose 7-phosphate + D-Glyceraldehyde 3-phosphate <=> D-Ribose 5-phosphate + D-Xylulose 5-phosphate (R01641, EC 2.2.1.1). Catalysed by transketolase: tkt.
Step 4: D-Xylulose 5-phosphate <=> D-Ribulose 5-phosphate. D-Ribulose 5-phosphate <=> D-Xylulose 5-phosphate (R01529, EC 5.1.3.1). Catalysed by ribulose-phosphate 3-epimerase: KM031_00985.
Step 5: D-Ribulose 5-phosphate <=> D-Ribose 5-phosphate. D-Ribose 5-phosphate <=> D-Ribulose 5-phosphate (R01056, EC 5.3.1.6). Catalysed by ribose 5-phosphate isomerase A: rpiA (KM031_04020).

[Serine biosynthesis, glycerate-3P => serine (module M00020, complete in this genome)]
Step 1: 3-Phospho-D-glycerate <=> 3-Phosphonooxypyruvate. 3-Phospho-D-glycerate + NAD+ <=> 3-Phosphonooxypyruvate + NADH + H+ (R01513, EC 1.1.1.95). Catalysed by D-3-phosphoglycerate dehydrogenase / 2-oxoglutarate reductase: serA (KM031_07945), KM031_18510.
Step 2: 3-Phosphonooxypyruvate <=> O-Phospho-L-serine. O-Phospho-L-serine + 2-Oxoglutarate <=> 3-Phosphonooxypyruvate + L-Glutamate (R04173, EC 2.6.1.52). Catalysed by phosphoserine aminotransferase: KM031_07940.
Step 3: O-Phospho-L-serine => L-Serine. O-Phospho-L-serine + H2O <=> L-Serine + Orthophosphate (R00582, EC 3.1.3.3). Catalysed by phosphoserine phosphatase: serB (KM031_11025).

[Phenylalanine biosynthesis, chorismate => phenylpyruvate => phenylalanine (module M00024, complete in this genome)]
Step 1: Chorismate <=> Prephenate (R01715, EC 5.4.99.5). Catalysed by chorismate mutase: KM031_06490.
Step 2: Prephenate => Phenylpyruvate. Prephenate <=> Phenylpyruvate + H2O + CO2 (R01373, EC 4.2.1.51). Catalysed by prephenate dehydratase: KM031_12740.
Step 3: Phenylpyruvate => L-Phenylalanine. L-Phenylalanine + 2-Oxoglutarate <=> Phenylpyruvate + L-Glutamate (R00694, EC 2.6.1.1, 2.6.1.57, 2.6.1.9). Catalysed by aspartate aminotransferase: KM031_15135, KM031_19645; histidinol-phosphate aminotransferase: KM031_14175, KM031_14370, hisC (KM031_19020); aromatic-amino-acid transaminase: KM031_11485.

[Tyrosine biosynthesis, chorismate => arogenate => tyrosine (module M00040, complete in this genome)]
Step 1: Chorismate => Prephenate. Reaction R01715 (KM031_06490), as in step 1 of module M00024.
Step 2: Prephenate => L-Arogenate. Oxaloacetate + L-Arogenate <=> L-Aspartate + Prephenate (R01731, EC 2.6.1.57). Catalysed by aromatic-amino-acid transaminase: KM031_11485.
Step 3: L-Arogenate => L-Tyrosine. L-Arogenate + NAD+ <=> L-Tyrosine + CO2 + NADH + H+ (R00732, EC 1.3.1.43). Catalysed by cyclohexadieny/prephenate dehydrogenase: KM031_14180.

[Citrate cycle, first carbon oxidation, oxaloacetate => 2-oxoglutarate (module M00010, complete in this genome)]
Step 1: Oxaloacetate + Acetyl-CoA => Citrate. Citrate + CoA <=> Acetyl-CoA + H2O + Oxaloacetate (R00351, EC 2.3.3.1, 2.3.3.5). Catalysed by citrate synthase: gltA (KM031_14420); 2-methylcitrate synthase: prpC (KM031_09650).
Step 2: Citrate => Isocitrate. Citrate <=> cis-Aconitate + H2O (R01325, EC 4.2.1.3). Catalysed by aconitate hydratase A / 2-methylisocitrate dehydratase: acnA (KM031_02285). Then: Isocitrate <=> cis-Aconitate + H2O (R01900, EC 4.2.1.3). Catalysed by aconitate hydratase A / 2-methylisocitrate dehydratase: acnA. Alternatively: Citrate <=> Isocitrate (R01324, EC 4.2.1.3). Catalysed by aconitate hydratase A / 2-methylisocitrate dehydratase: acnA.
Step 3: Isocitrate => 2-Oxoglutarate. Isocitrate + NADP+ <=> Oxalosuccinate + NADPH + H+ (R01899, EC 1.1.1.42). Catalysed by isocitrate dehydrogenase: KM031_01200. Then: Oxalosuccinate <=> 2-Oxoglutarate + CO2 (R00268, EC 1.1.1.42). Catalysed by isocitrate dehydrogenase: KM031_01200. Alternatively: Isocitrate + NADP+ <=> 2-Oxoglutarate + CO2 + NADPH + H+ (R00267, EC 1.1.1.42). Catalysed by isocitrate dehydrogenase: KM031_01200.

[Proline biosynthesis, glutamate => proline (module M00015, complete in this genome)]
Step 1: L-Glutamate => L-Glutamyl 5-phosphate. ATP + L-Glutamate <=> ADP + L-Glutamyl 5-phosphate (R00239, EC 2.7.2.11). Catalysed by glutamate 5-kinase: KM031_14620.
Step 2: L-Glutamyl 5-phosphate => L-Glutamate 5-semialdehyde. L-Glutamate 5-semialdehyde + Orthophosphate + NADP+ <=> L-Glutamyl 5-phosphate + NADPH + H+ (R03313, EC 1.2.1.41). Catalysed by glutamate-5-semialdehyde dehydrogenase: KM031_14625.
Step 3: L-Glutamate 5-semialdehyde => (S)-1-Pyrroline-5-carboxylate. L-Glutamate 5-semialdehyde <=> (S)-1-Pyrroline-5-carboxylate + H2O (R03314). Non-enzymatic.
Step 4: (S)-1-Pyrroline-5-carboxylate => L-Proline. L-Proline + NADP+ <=> (S)-1-Pyrroline-5-carboxylate + NADPH + H+ (R01251, EC 1.5.1.2). Catalysed by pyrroline-5-carboxylate reductase: KM031_14325, KM031_20185.

[Arginine biosynthesis, ornithine => arginine (module M00844, complete in this genome)]
Step 1: Carbamoyl phosphate + L-Ornithine => L-Citrulline. Carbamoyl phosphate + L-Ornithine <=> Orthophosphate + L-Citrulline (R01398, EC 2.1.3.3). Catalysed by ornithine carbamoyltransferase: argF (KM031_03200).
Step 2: L-Citrulline + L-Aspartate => N-(L-Arginino)succinate. ATP + L-Citrulline + L-Aspartate <=> AMP + Diphosphate + N-(L-Arginino)succinate (R01954, EC 6.3.4.5). Catalysed by argininosuccinate synthase: KM031_09865.
Step 3: N-(L-Arginino)succinate => L-Arginine + Fumarate. N-(L-Arginino)succinate <=> Fumarate + L-Arginine (R01086, EC 4.3.2.1). Catalysed by argininosuccinate lyase: argH (KM031_11890), argH (KM031_17200).

[Cysteine biosynthesis, serine => cysteine (module M00021, complete in this genome)]
Step 1: L-Serine => O-Acetyl-L-serine. L-Serine + Acetyl-CoA <=> O-Acetyl-L-serine + CoA (R00586, EC 2.3.1.30). Catalysed by serine O-acetyltransferase: cysE (KM031_02010).
Step 2: O-Acetyl-L-serine + Hydrogen sulfide => L-Cysteine. O-Acetyl-L-serine + Hydrogen sulfide <=> L-Cysteine + Acetate (R00897, EC 2.5.1.47). Catalysed by cysteine synthase: KM031_15385.

[Histidine biosynthesis, PRPP => histidine (module M00026, partly present)]
Step 1: 5-Phospho-alpha-D-ribose 1-diphosphate => 1-(5-Phospho-D-ribosyl)-ATP. 1-(5-Phospho-D-ribosyl)-ATP + Diphosphate <=> ATP + 5-Phospho-alpha-D-ribose 1-diphosphate (R01071, EC 2.4.2.17). Catalysed by ATP phosphoribosyltransferase: KM031_07925; ATP phosphoribosyltransferase regulatory subunit: KM031_07920.
Step 2: 1-(5-Phospho-D-ribosyl)-ATP => Phosphoribosyl-AMP. 1-(5-Phospho-D-ribosyl)-ATP + H2O <=> Phosphoribosyl-AMP + Diphosphate (R04035, EC 3.6.1.31). Catalysed by phosphoribosyl-ATP pyrophosphohydrolase: KM031_04920.
Step 3: Phosphoribosyl-AMP => 5-(5-Phospho-D-ribosylaminoformimino)-1-(5-phosphoribosyl)-imidazole-4-carboxamide. Phosphoribosyl-AMP + H2O <=> 5-(5-Phospho-D-ribosylaminoformimino)-1-(5-phosphoribosyl)-imidazole-4-carboxamide (R04037, EC 3.5.4.19). Catalysed by phosphoribosyl-AMP cyclohydrolase: hisI (KM031_02510).
Step 4: 5-(5-Phospho-D-ribosylaminoformimino)-1-(5-phosphoribosyl)-imidazole-4-carboxamide <=> N-(5'-Phospho-D-1'-ribulosylformimino)-5-amino-1-(5''-phospho-D-ribosyl)-4-imidazolecarboxamide (R04640, EC 5.3.1.16). Catalysed by phosphoribosylformimino-5-aminoimidazole carboxamide ribotide isomerase: hisA (KM031_04910).
Step 5: N-(5'-Phospho-D-1'-ribulosylformimino)-5-amino-1-(5''-phospho-D-ribosyl)-4-imidazolecarboxamide => D-erythro-1-(Imidazol-4-yl)glycerol 3-phosphate. N-(5'-Phospho-D-1'-ribulosylformimino)-5-amino-1-(5''-phospho-D-ribosyl)-4-imidazolecarboxamide + L-Glutamine <=> D-erythro-1-(Imidazol-4-yl)glycerol 3-phosphate + 1-(5'-Phosphoribosyl)-5-amino-4-imidazolecarboxamide + L-Glutamate (R04558, EC 4.3.2.10). Catalysed by imidazole glycerol-phosphate synthase subunit HisF: hisF (KM031_04915); imidazole glycerol-phosphate synthase subunit HisH: hisH (KM031_04895).
Step 6: D-erythro-1-(Imidazol-4-yl)glycerol 3-phosphate => 3-(Imidazol-4-yl)-2-oxopropyl phosphate. D-erythro-1-(Imidazol-4-yl)glycerol 3-phosphate <=> 3-(Imidazol-4-yl)-2-oxopropyl phosphate + H2O (R03457, EC 4.2.1.19). Catalysed by imidazoleglycerol-phosphate dehydratase: hisB (KM031_04890).
Step 7: 3-(Imidazol-4-yl)-2-oxopropyl phosphate => L-Histidinol phosphate. L-Histidinol phosphate + 2-Oxoglutarate <=> 3-(Imidazol-4-yl)-2-oxopropyl phosphate + L-Glutamate (R03243, EC 2.6.1.9). Catalysed by histidinol-phosphate aminotransferase: KM031_14175, KM031_14370, hisC.
Step 8: L-Histidinol phosphate => L-Histidinol. Reaction R03013. No gene is listed for this step.
Step 9: L-Histidinol => L-Histidinal. L-Histidinol + NAD+ <=> L-Histidinal + NADH + H+ (R03012, EC 1.1.1.23). Catalysed by histidinol dehydrogenase: hisD (KM031_12445).
Step 10: L-Histidinal => L-Histidine. L-Histidinal + H2O + NAD+ <=> L-Histidine + NADH + H+ (R01163, EC 1.1.1.23). Catalysed by histidinol dehydrogenase: hisD.

[Methionine biosynthesis, aspartate => homoserine => methionine (module M00017, partly present)]
Step 1: L-Aspartate => 4-Phospho-L-aspartate. Reaction R00480 (KM031_15650), as in step 1 of module M00016.
Step 2: 4-Phospho-L-aspartate => L-Aspartate 4-semialdehyde. Reaction R02291 (KM031_08100), as in step 2 of module M00016.
Step 3: L-Aspartate 4-semialdehyde => L-Homoserine. L-Homoserine + NAD+ <=> L-Aspartate 4-semialdehyde + NADH + H+ (R01773, EC 1.1.1.3). Catalysed by homoserine dehydrogenase: KM031_04695, KM031_11010. Alternatively: L-Homoserine + NADP+ <=> L-Aspartate 4-semialdehyde + NADPH + H+ (R01775, EC 1.1.1.3). Catalysed by homoserine dehydrogenase: KM031_04695, KM031_11010.
Step 4: L-Homoserine => O-Succinyl-L-homoserine. Succinyl-CoA + L-Homoserine <=> CoA + O-Succinyl-L-homoserine (R01777, EC 2.3.1.46). Catalysed by homoserine O-succinyltransferase/O-acetyltransferase: KM031_00720.
Step 5: O-Succinyl-L-homoserine => L-Cystathionine. Reaction R03260. No gene is listed for this step.
Step 6: From the product of step 3: L-Homoserine => O-Phospho-L-homoserine. Reaction R01771. No gene is listed for this step.
Step 7: O-Phospho-L-homoserine => L-Cystathionine. Reaction R13363. No gene is listed for this step.
Step 8: L-Cystathionine => L-Homocysteine. L-Cystathionine + H2O <=> L-Homocysteine + Ammonia + Pyruvate (R01286, EC 4.4.1.13). Catalysed by cysteine-S-conjugate beta-lyase: KM031_11555.
Step 9: L-Homocysteine => L-Methionine. 5-Methyltetrahydrofolate + L-Homocysteine <=> Tetrahydrofolate + L-Methionine (R00946, EC 2.1.1.13). Catalysed by 5-methyltetrahydrofolate--homocysteine methyltransferase: KM031_01085, bmt (KM031_03615), metH (KM031_09535).

[Tyrosine biosynthesis, chorismate => HPP => tyrosine (module M00025, partly present)]
Step 1: Chorismate => Prephenate. Reaction R01715 (KM031_06490), as in step 1 of module M00024.
Step 2: Prephenate => 3-(4-Hydroxyphenyl)pyruvate. Prephenate + NAD+ <=> 3-(4-Hydroxyphenyl)pyruvate + CO2 + NADH + H+ (R01728, EC 1.3.1.12). Catalysed by cyclohexadieny/prephenate dehydrogenase: KM031_14180.
Step 3: 3-(4-Hydroxyphenyl)pyruvate => L-Tyrosine. L-Tyrosine + 2-Oxoglutarate <=> 3-(4-Hydroxyphenyl)pyruvate + L-Glutamate (R00734, EC 2.6.1.1, 2.6.1.57, 2.6.1.9). Catalysed by aspartate aminotransferase: KM031_15135, KM031_19645; histidinol-phosphate aminotransferase: KM031_14175, KM031_14370, hisC; aromatic-amino-acid transaminase: KM031_11485.

[Isoleucine biosynthesis, pyruvate => 2-oxobutanoate (module M00535, partly present)]
Step 1: Pyruvate => (R)-2-Methylmalate. Reaction R07399. No gene is listed for this step.
Step 2: (R)-2-Methylmalate => 2-Methylmaleate. (R)-2-Methylmalate <=> 2-Methylmaleate + H2O (R03896, EC 4.2.1.35). Catalysed by 3-isopropylmalate/(R)-2-methylmalate dehydratase large subunit: leuC (KM031_07015); 3-isopropylmalate/(R)-2-methylmalate dehydratase small subunit: leuD (KM031_07020).
Step 3: 2-Methylmaleate => D-erythro-3-Methylmalate. 2-Methylmaleate + H2O <=> D-erythro-3-Methylmalate (R03898, EC 4.2.1.35). Catalysed by 3-isopropylmalate/(R)-2-methylmalate dehydratase large subunit: leuC; 3-isopropylmalate/(R)-2-methylmalate dehydratase small subunit: leuD.
Step 4: D-erythro-3-Methylmalate => 2-Oxobutanoate. 2-Oxobutanoate + CO2 + NADH + H+ <=> D-erythro-3-Methylmalate + NAD+ (R00994, EC 1.1.1.85). Catalysed by 3-isopropylmalate dehydrogenase: leuB (KM031_07035).

[Further reactions]
N-Acetyl-L-citrulline => L-Citrulline. N-Acetyl-L-citrulline + H2O <=> Acetate + L-Citrulline (R09107, EC 3.5.1.16). Catalysed by acetylornithine deacetylase: argE.
L-Threonine => 2-Oxobutanoate. L-Threonine <=> 2-Oxobutanoate + Ammonia (R00996, EC 4.3.1.19). Catalysed by threonine dehydratase: KM031_05260, ilvA (KM031_09875).
L-Methionine => S-Adenosyl-L-methionine. Orthophosphate + Diphosphate + S-Adenosyl-L-methionine <=> ATP + L-Methionine + H2O (R00177, EC 2.5.1.6). Catalysed by S-adenosylmethionine synthetase: metK (KM031_04445).
L-Arginine => L-Ornithine + Urea. L-Arginine + H2O <=> L-Ornithine + Urea (R00551, EC 3.5.3.1). Catalysed by arginase: rocF (KM031_16130).
O-Phospho-L-homoserine => L-Threonine. O-Phospho-L-homoserine + H2O <=> L-Threonine + Orthophosphate (R01466, EC 4.2.3.1). Catalysed by threonine synthase: KM031_15610.
D-Fructose 6-phosphate <=> D-Fructose 1,6-bisphosphate. ATP + D-Fructose 6-phosphate <=> ADP + D-Fructose 1,6-bisphosphate (R00756, EC 2.7.1.11). Catalysed by 6-phosphofructokinase 2: KM031_05995.
D-Fructose 1,6-bisphosphate <=> D-Glyceraldehyde 3-phosphate. D-Fructose 1,6-bisphosphate <=> Glycerone phosphate + D-Glyceraldehyde 3-phosphate (R01068, EC 4.1.2.13). Catalysed by fructose-bisphosphate aldolase, class I: KM031_01985.
L-Arogenate => L-Phenylalanine. L-Arogenate <=> L-Phenylalanine + H2O + CO2 (R00691, EC 4.2.1.51). Catalysed by prephenate dehydratase: KM031_12740.
D-Ribose 5-phosphate => 5-Phospho-alpha-D-ribose 1-diphosphate. ATP + D-Ribose 5-phosphate <=> AMP + 5-Phospho-alpha-D-ribose 1-diphosphate (R01049, EC 2.7.6.1). Catalysed by ribose-phosphate pyrophosphokinase: KM031_14260.
Pyruvate => Oxaloacetate. ATP + Pyruvate + HCO3- <=> ADP + Orthophosphate + Oxaloacetate (R00344, EC 6.4.1.1). Catalysed by pyruvate carboxylase: KM031_04855.
3-Methyl-2-oxobutanoic acid => alpha-Isopropylmalate. alpha-Isopropylmalate + CoA <=> Acetyl-CoA + 3-Methyl-2-oxobutanoic acid + H2O (R01213, EC 2.3.3.13). Catalysed by 2-isopropylmalate synthase: cimA (KM031_01175), KM031_06050.
alpha-Isopropylmalate => (2R,3S)-3-Isopropylmalate. (2R,3S)-3-Isopropylmalate <=> alpha-Isopropylmalate (R10170, EC 4.2.1.33). Catalysed by 3-isopropylmalate/(R)-2-methylmalate dehydratase large subunit: leuC; 3-isopropylmalate/(R)-2-methylmalate dehydratase small subunit: leuD.
(2R,3S)-3-Isopropylmalate => 4-Methyl-2-oxopentanoate. (2R,3S)-3-Isopropylmalate + NAD+ <=> 4-Methyl-2-oxopentanoate + CO2 + NADH + H+ (R10052, EC 1.1.1.85). Catalysed by 3-isopropylmalate dehydrogenase: leuB.
L-Aspartate <=> Oxaloacetate. L-Aspartate + 2-Oxoglutarate <=> Oxaloacetate + L-Glutamate (R00355, EC 2.6.1.1). Catalysed by aspartate aminotransferase: KM031_15135, KM031_19645.
L-Aspartate => L-Asparagine. ATP + L-Aspartate + L-Glutamine + H2O <=> AMP + Diphosphate + L-Asparagine + L-Glutamate (R00578, EC 6.3.5.4). Catalysed by asparagine synthase (glutamine-hydrolysing): asnB (KM031_18105).
L-Glutamate => L-Glutamine. ATP + L-Glutamate + Ammonia <=> ADP + Orthophosphate + L-Glutamine (R00253, EC 6.3.1.2). Catalysed by glutamine synthetase: glnT (KM031_03470), KM031_04120, KM031_04130, KM031_05320, KM031_13525, glnA (KM031_15290), KM031_15730.
L-Glutamine => L-Glutamate. 2 L-Glutamate + NADP+ <=> L-Glutamine + 2-Oxoglutarate + NADPH + H+ (R00114, EC 1.4.1.13). Catalysed by glutamate synthase (NADPH) large chain: gltB (KM031_10695); glutamate synthase (NADPH) small chain: KM031_10675.
L-Threonine <=> Glycine. L-Threonine <=> Glycine + Acetaldehyde (R00751, EC 4.1.2.48). Catalysed by threonine aldolase: KM031_14275.
Glycine <=> L-Serine. 5,10-Methylenetetrahydrofolate + Glycine + H2O <=> Tetrahydrofolate + L-Serine (R00945, EC 2.1.2.1). Catalysed by glycine hydroxymethyltransferase: KM031_06095, KM031_13760.
L-Serine => Pyruvate. L-Serine <=> Pyruvate + Ammonia (R00220, EC 4.3.1.17, 4.3.1.19). Catalysed by L-serine dehydratase: KM031_04025; threonine dehydratase: KM031_05260, ilvA.
L-Ornithine => L-Proline. L-Ornithine <=> L-Proline + Ammonia (R00671, EC 4.3.1.12). Catalysed by ornithine cyclodeaminase: KM031_16125.
(S)-1-Pyrroline-5-carboxylate => L-Proline. L-Proline + NAD+ <=> (S)-1-Pyrroline-5-carboxylate + NADH + H+ (R01248, EC 1.5.1.2). Catalysed by pyrroline-5-carboxylate reductase: KM031_14325, KM031_20185.
O-Phospho-L-serine => L-Cysteine. O-Phospho-L-serine + Hydrogen sulfide <=> L-Cysteine + Orthophosphate (R07274, EC 2.5.1.47). Catalysed by cysteine synthase: KM031_15385.
L-Phenylalanine => L-Tyrosine. Tetrahydrobiopterin + L-Phenylalanine + Oxygen <=> Dihydrobiopterin + L-Tyrosine + H2O (R01795, EC 1.14.16.1). Catalysed by phenylalanine-4-hydroxylase: phhA (KM031_17725).
L-Histidinol => L-Histidine. L-Histidinol + 2 NAD+ + H2O <=> L-Histidine + 2 NADH + 2 H+ (R01158, EC 1.1.1.23). Catalysed by histidinol dehydrogenase: hisD.
L-Leucine <=> 4-Methyl-2-oxopentanoate. L-Leucine + 2-Oxoglutarate <=> 4-Methyl-2-oxopentanoate + L-Glutamate (R01090, EC 2.6.1.42). Catalysed by branched-chain amino acid aminotransferase: KM031_03725, KM031_10730.

[Modules complete in this genome]
Valine/isoleucine biosynthesis, pyruvate => valine / 2-oxobutanoate => isoleucine (M00019)
Serine biosynthesis, glycerate-3P => serine (M00020)
Cysteine biosynthesis, serine => cysteine (M00021)
Shikimate pathway, phosphoenolpyruvate + erythrose-4P => chorismate (M00022)
Tryptophan biosynthesis, chorismate => tryptophan (M00023)
Phenylalanine biosynthesis, chorismate => phenylpyruvate => phenylalanine (M00024)
Ornithine biosynthesis, glutamate => ornithine (M00028)
Tyrosine biosynthesis, chorismate => arogenate => tyrosine (M00040)
Citrate cycle, first carbon oxidation, oxaloacetate => 2-oxoglutarate (M00010)
Glycolysis, core module involving three-carbon compounds (M00002)
PRPP biosynthesis, ribose-5P => PRPP (M00005)
Pentose phosphate pathway, non-oxidative phase, fructose-6P => ribose-5P (M00007)
Proline biosynthesis, glutamate => proline (M00015)
Lysine biosynthesis, succinyl-DAP pathway, aspartate => lysine (M00016)
Isoleucine biosynthesis, threonine => 2-oxobutanoate => isoleucine (M00570)
Leucine biosynthesis, 2-oxoisovalerate => 2-oxoisocaproate (M00432)
Arginine biosynthesis, ornithine => arginine (M00844)
